Exchange and demand reactions in an organism or community that the file does not name
Subsystem of iJS2012_centralMets (SBRG/sbaas), a genome-scale metabolic model of an organism or community that the file does not name. It holds 20 reactions.

Boundary reactions, extracellular space, leaves the system: Acetate; CO2; Ethanol; Formate; Fumarate; Glycerol; lac-D; lac-L; Nitrite; Nitrate; Pyruvate; Succinate.

Boundary reactions, extracellular space, enters the system: glc-D; Ammonium; O2; Phosphate; Sulfate.

Boundary reactions, extracellular space, both ways: H+; H2O.

Boundary reactions, extracellular space, closed by default: CO2.